One subsystem of 2023-04-19_First_EC_model (eljungqvist/eciGEL), a genome-scale metabolic model of an organism or community that the file does not name: 25 reactions and 8 genes.
The model file names no subsystems; reactions are grouped by the subsystem or pathway that their identifiers have in BiGG, VMH, KEGG or MetaCyc, so a group may be only a fragment of its pathway.

- H2O + 3-Fumarylpyruvate → Pyruvate + H+ + Fumarate in the cytosol. 3-fumarylpyruvate fumarylhydrolase (EC 3.7.1.5, 3.7.1.20), encoded by G_IB49_13750.
- H2O + NAD+ + 4-Hydroxyphenylacetaldehyde → NADH + 2 H+ + 4-Hydroxyphenylacetate in the cytosol. 4-Hydroxyphenylacetaldehyde:NAD+ oxidoreductase (EC 1.2.1.5, 1.2.1.29, 1.2.1.53), encoded by G_IB49_05715.
- NADH + Oxygen + H+ + 4-Hydroxyphenylacetate → H2O + NAD+ + 3,4-Dihydroxyphenylacetate in the cytosol. 4-hydroxyphenylacetate,NADH:oxygen oxidoreductase (3-hydroxylating) (EC 1.14.14.9), encoded by G_IB49_07205.
- H2O + NADP+ + 4-Hydroxyphenylacetaldehyde → NADPH + 2 H+ + 4-Hydroxyphenylacetate in the cytosol. 4-Hydroxyphenylacetaldehyde:NADP+ oxidoreductase (EC 1.2.1.5), encoded by G_IB49_05715.
- H2O + NAD+ + 3,4-Dihydroxyphenylacetaldehyde → NADH + 2 H+ + 3,4-Dihydroxyphenylacetate in the cytosol. 3,4-Dihydroxyphenylacetaldehyde:NAD+ oxidoreductase (EC 1.2.1.5, 1.2.1.29), encoded by G_IB49_05715.
- H2O + NADP+ + 3,4-Dihydroxyphenylacetaldehyde → NADPH + 2 H+ + 3,4-Dihydroxyphenylacetate in the cytosol. 3,4-Dihydroxyphenylacetaldehyde:NADP+ oxidoreductase (EC 1.2.1.5), encoded by G_IB49_05715.
- H2O + NAD+ + 2-Hydroxy-5-carboxymethylmuconate semialdehyde → NADH + 2 H+ + 5-Carboxymethyl-2-hydroxymuconate in the cytosol. 5-carboxymethyl-2-hydroxymuconic-semialdehyde:NAD+ oxidoreductase (EC 1.1.1.312, 1.2.1.60), encoded by G_IB49_05715.
- H2O + NAD+ + 2-Hydroxy-5-carboxymethylmuconate semialdehyde → NADH + 2 H+ + 5-Carboxymethyl-2-hydroxymuconate in the cytosol. 5-carboxymethyl-2-hydroxymuconic-semialdehyde:NAD+ oxidoreductase (EC 1.1.1.312, 1.2.1.60), encoded by G_IB49_07235.
- H2O + NAD+ + 3-Methoxy-4-hydroxyphenylacetaldehyde → NADH + H+ + Homovanillate in the cytosol. 3-Methoxy-4-hydroxyphenylacetaldehyde:NAD+ oxidoreductase (EC 1.2.1.5), encoded by G_IB49_05715.
- H2O + NADP+ + 3-Methoxy-4-hydroxyphenylacetaldehyde → NADPH + H+ + Homovanillate in the cytosol. 3-Methoxy-4-hydroxyphenylacetaldehyde:NADP+ oxidoreductase (EC 1.2.1.5), encoded by G_IB49_05715.
- H2O + NAD+ + 3-Methoxy-4-hydroxyphenylglycolaldehyde → NADH + 2 H+ + 3-Methoxy-4-hydroxymandelate in the cytosol. 3-Methoxy-4-hydroxyphenylglycolaldehyde:NAD+ oxidoreductase (EC 1.2.1.5), encoded by G_IB49_05715.
- H2O + NADP+ + 3-Methoxy-4-hydroxyphenylglycolaldehyde → NADPH + 2 H+ + 3-Methoxy-4-hydroxymandelate in the cytosol. 3-Methoxy-4-hydroxyphenylglycolaldehyde:NADP+ oxidoreductase (EC 1.2.1.5), encoded by G_IB49_05715.
- H2O + NAD+ + L-Tyrosine → NADH + Ammonia + 2 H+ + 3-(4-Hydroxyphenyl)pyruvate in the cytosol. L-Tyrosine:NAD+ oxidoreductase (deaminating) (EC 1.4.1.20), encoded by G_IB49_03695.
- 2-Oxohept-3-enedioate → 2-Hydroxyhepta-2,4-dienedioate in the cytosol. rxn02885 (EC 5.3.3.-), encoded by G_IB49_13750.
- 2-Hydroxyhepta-2,4-dienedioate → 2-Oxohept-3-enedioate in the cytosol. (reversible) (EC 5.3.3.-), encoded by G_IB49_13750.
- CO2 + 2-Hydroxyhepta-2,4-dienedioate → H+ + 5-Carboxy-2-oxohept-3-enedioate in the cytosol. 5-oxopent-3-ene-1,2,5-tricarboxylate carboxy-lyase (reversible) (EC 4.1.1.68), encoded by G_IB49_13750.
- H+ + 5-Carboxy-2-oxohept-3-enedioate → CO2 + 2-Hydroxyhepta-2,4-dienedioate in the cytosol. 5-oxopent-3-ene-1,2,5-tricarboxylate carboxy-lyase (EC 4.1.1.68), encoded by G_IB49_13750.
- NAD+ + 3,4-Dihydroxyphenylethyleneglycol → NADH + H+ + 3,4-Dihydroxymandelaldehyde in the cytosol. 3,4-dihydroxyphenylethyleneglycol:NAD+ oxidoreductase (EC 1.1.1.1), encoded by G_IB49_13935.
- NADH + H+ + 3,4-Dihydroxymandelaldehyde → NAD+ + 3,4-Dihydroxyphenylethyleneglycol in the cytosol. 3,4-dihydroxyphenylethyleneglycol:NAD+ oxidoreductase (reversible) (EC 1.1.1.1), encoded by G_IB49_13935.
- NAD+ + 3,4-Dihydroxyphenylethyleneglycol → NADH + H+ + 3,4-Dihydroxymandelaldehyde in the cytosol. 3,4-dihydroxyphenylethyleneglycol:NAD+ oxidoreductase (EC 1.1.1.1), encoded by G_IB49_13915.
- NADH + H+ + 3,4-Dihydroxymandelaldehyde → NAD+ + 3,4-Dihydroxyphenylethyleneglycol in the cytosol. 3,4-dihydroxyphenylethyleneglycol:NAD+ oxidoreductase (reversible) (EC 1.1.1.1), encoded by G_IB49_13915.
- NAD+ + 3,4-Dihydroxyphenylethyleneglycol → NADH + H+ + 3,4-Dihydroxymandelaldehyde in the cytosol. 3,4-dihydroxyphenylethyleneglycol:NAD+ oxidoreductase (EC 1.1.1.1), encoded by G_IB49_02205.
- NADH + H+ + 3,4-Dihydroxymandelaldehyde → NAD+ + 3,4-Dihydroxyphenylethyleneglycol in the cytosol. 3,4-dihydroxyphenylethyleneglycol:NAD+ oxidoreductase (reversible) (EC 1.1.1.1), encoded by G_IB49_02205.
- H2O + NAD+ + 3,4-Dihydroxymandelaldehyde → NADH + 2 H+ + 3,4-Dihydroxymandelate in the cytosol. 3,4-Dihydroxymandelaldehyde:NAD+ oxidoreductase (EC 1.2.1.5), encoded by G_IB49_05715.
- H2O + NADP+ + 3,4-Dihydroxymandelaldehyde → NADPH + 2 H+ + 3,4-Dihydroxymandelate in the cytosol. 3,4-Dihydroxymandelaldehyde:NADP+ oxidoreductase (EC 1.2.1.5), encoded by G_IB49_05715.

Subsystem: Tyrosine metabolism